Glycine and Serine Metabolism in Streptomyces coelicolor A3(2)
Subsystem of modelS (sulheim/iKS1317), a genome-scale metabolic model of Streptomyces coelicolor A3(2). It holds 9 reactions and 14 genes.
The model file names no subsystems; reactions are grouped by the subsystem or pathway that their identifiers have in BiGG, VMH, KEGG or MetaCyc, so a group may be only a fragment of its pathway.

- ATP + (R)-Glycerate → D-Glycerate 2-phosphate + ADP + H+ in the cytoplasm. glycerate kinase (EC 2.7.1.31), encoded by SC6G10.18 [SCO2145] or SC9C7.02 [SCO6466].
- L-Homoserine + NAD+ ⇌ L-Aspartate 4-semialdehyde + H+ + NADH in the cytoplasm. L-Homoserine:NAD+ oxidoreductase (EC 1.1.1.3), encoded by SCF51.19c [SCO0420] and SCO5354.
- 3-Phospho-D-glycerate + NAD+ → 3-Phosphohydroxypyruvate + H+ + NADH in the cytoplasm. phosphoglycerate dehydrogenase (EC 1.1.1.95), encoded by SCO5515.
- 3-Phosphohydroxypyruvate + L-Glutamate → 2-Oxoglutarate + O-Phospho-L-serine in the cytoplasm. phosphoserine transaminase (EC 2.6.1.52), encoded by SCD19.21c [SCO4366].
- H2O + O-Phospho-L-serine → Phosphate + L-Serine in the cytoplasm. phosphoserine phosphatase (L-serine) (EC 3.1.3.3), encoded by SCI28.02 [SCO1808].
- L-Serine + 5,6,7,8-Tetrahydrofolate → Glycine + H2O + 5,10-Methylenetetrahydrofolate in the cytoplasm. glycine hydroxymethyltransferase (EC 2.1.2.1), encoded by glyA [SCO4837] or glyA [SCO5470] or SCO5364.
- Acetyl-CoA + Glycine ⇌ L-2-Amino-3-oxobutanoate + CoA in the cytoplasm. glycine C-acetyltransferase (EC 2.3.1.37), encoded by SCO6800.
- L-Serine → Ammonium + Pyruvate in the cytoplasm. L-serine deaminase (EC 4.3.1.17), encoded by SCF43A.11c [SCO0821] or 2SCK31.22 [SCO4962] or sdaA [SCO5469].
- NAD+ + L-Threonine → L-2-Amino-3-oxobutanoate + H+ + NADH in the cytoplasm. L-threonine dehydrogenase (EC 1.1.1.103), encoded by tdh [SCO6799].